iDT1294 (zoey-rw/soil_microbe_GEMs): Exchange and demand reactions
Organism: an organism or community that the file does not name
1 reaction.

Boundary reactions, unknown, both ways: Trans-Cinnamate.